Generic genome-scale metabolic model of Homo sapiens (QuantitativeBiology/ai-hackathon-humangem): Glycosphingolipid biosynthesis-ganglio series
Organism: Homo sapiens
37 reactions and 25 genes.

1. beta-1,4-N-acetyl-galactosaminyltransferase (LacCer pool), EC 2.4.1.92
   LacCer pool + UDP-N-acetyl-D-galactosamine => GA2 + H+ + UDP  (cytosol)
   Genes: B4GALNT1

2. beta-1,3-galactosyltransferase (GA2), EC 2.4.1.62
   GA2 + UDP-galactose => GA1 + H+ + UDP  (cytosol)
   Genes: B3GALT4 Closed in the default model.

3. beta-galactoside alpha-2,3-sialyltransferase (CMP-N-acetylneuraminate), EC 2.4.3.4
   CMP-N-acetylneuraminate + GA1 => CMP + GM1b + H+  (cytosol)
   Genes: ST3GAL1 or ST3GAL4 or ST3GAL2

4. ST8 alpha-N-acetyl-neuraminide alpha-2,8-sialyltransferase (CMP-N-acetylneuraminate), EC 2.4.99.-
   CMP-N-acetylneuraminate + GM1b => CMP + GD1c + H+  (cytosol)
   Genes: ST8SIA5 Closed in the default model.

5. ST6 N-acetylgalactosaminide alpha-2,6-sialyltransferase (CMP-N-acetylneuraminate), EC 2.4.99.-, 2.4.3.7
   CMP-N-acetylneuraminate + GM1b => CMP + GD1a + H+  (cytosol)
   Genes: ST6GALNAC5 or ST6GALNAC4 or ST6GALNAC6 or ST6GALNAC3

6. exo-alpha-sialidase (GD1a), EC 3.2.1.18
   GD1a + H2O => GM1 + N-acetylneuraminate  (cytosol)
   Genes: NEU2 or NEU3 or NEU4 or NEU1

7. beta-galactosidase (GM1), EC 3.2.1.23
   GM1 + H2O => galactose + GM2  (cytosol)
   Genes: LCT and GLB1L and GLB1 and TMPPE Closed in the default model.

8. beta-N-acetylhexosaminidase (GM2), EC 3.2.1.52
   GM2 + H2O => GM3 + N-acetylgalactosamine  (cytosol)
   Genes: HEXB or HEXD or HEXA

9. exo-alpha-sialidase (GM3), EC 3.2.1.18
   GM3 + H2O => LacCer pool + N-acetylneuraminate  (cytosol)
   Genes: NEU2 or NEU3 or NEU4 or NEU1

10. ST3 beta-galactoside alpha-2,3-sialyltransferase (CMP-N-acetylneuraminate), EC 2.4.3.9
   CMP-N-acetylneuraminate + LacCer pool => CMP + GM3 + H+  (cytosol)
   Genes: ST3GAL5

11. beta-1,4-N-acetyl-galactosaminyltransferase (GM3), EC 2.4.1.92
   GM3 + UDP-N-acetyl-D-galactosamine => GM2 + H+ + UDP  (cytosol)
   Genes: B4GALNT1

12. beta-1,3-galactosyltransferase (GM2), EC 2.4.1.62
   GM2 + UDP-galactose => GM1 + H+ + UDP  (cytosol)
   Genes: B3GALT4 Closed in the default model.

13. beta-galactoside alpha-2,3-sialyltransferase (CMP-N-acetylneuraminate), EC 2.4.3.4
   CMP-N-acetylneuraminate + GM1 => CMP + GD1a + H+  (cytosol)
   Genes: ST3GAL1 or ST3GAL4 or ST3GAL2

14. ST8 alpha-N-acetyl-neuraminide alpha-2,8-sialyltransferase (CMP-N-acetylneuraminate), EC 2.4.99.-
   CMP-N-acetylneuraminate + GD1a => CMP + GT1a + H+  (cytosol)
   Genes: ST8SIA5 Closed in the default model.

15. ST8 alpha-N-acetyl-neuraminide alpha-2,8-sialyltransferase (CMP-N-acetylneuraminate), EC 2.4.3.8
   CMP-N-acetylneuraminate + GT1a => CMP + GQ1b + H+  (cytosol)
   Genes: ST8SIA1 Closed in the default model.

16. exo-alpha-sialidase (GQ1b), EC 3.2.1.18
   GQ1b + H2O => GT1b + N-acetylneuraminate  (cytosol)
   Genes: NEU2 or NEU3 or NEU4 or NEU1

17. exo-alpha-sialidase (GT1b), EC 3.2.1.18
   GT1b + H2O => GD1b + N-acetylneuraminate  (cytosol)
   Genes: NEU2 or NEU3 or NEU4 or NEU1

18. beta-galactoside alpha-2,3-sialyltransferase (CMP-N-acetylneuraminate), EC 2.4.3.4
   CMP-N-acetylneuraminate + GD1b => CMP + GT1b + H+  (cytosol)
   Genes: ST3GAL1 or ST3GAL4 or ST3GAL2

19. ST8 alpha-N-acetyl-neuraminide alpha-2,8-sialyltransferase (CMP-N-acetylneuraminate), EC 2.4.99.-
   CMP-N-acetylneuraminate + GT1b => CMP + GQ1b + H+  (cytosol)
   Genes: ST8SIA5 Closed in the default model.

20. ST6 N-acetylgalactosaminide alpha-2,6-sialyltransferase (CMP-N-acetylneuraminate), EC 2.4.99.-
   CMP-N-acetylneuraminate + GT1b => CMP + GQ1balpha + H+  (cytosol)
   Genes: ST6GALNAC6

21. ST6 N-acetylgalactosaminide alpha-2,6-sialyltransferase (CMP-N-acetylneuraminate), EC 2.4.99.-
   CMP-N-acetylneuraminate + GD1a => CMP + GT1aalpha + H+  (cytosol)
   Genes: ST6GALNAC6

22. ST8 alpha-N-acetyl-neuraminide alpha-2,8-sialyltransferase (CMP-N-acetylneuraminate), EC 2.4.3.8
   CMP-N-acetylneuraminate + GD1a => CMP + GT1b + H+  (cytosol)
   Genes: ST8SIA1 Closed in the default model.

23. ST8 alpha-N-acetyl-neuraminide alpha-2,8-sialyltransferase (CMP-N-acetylneuraminate), EC 2.4.3.8
   CMP-N-acetylneuraminate + GM1 => CMP + GD1b + H+  (cytosol)
   Genes: ST8SIA1 Closed in the default model.

24. exo-alpha-sialidase (GM2), EC 3.2.1.18
   GM2 + H2O => GA2 + N-acetylneuraminate  (cytosol)
   Genes: NEU2 or NEU3 or NEU4 or NEU1

25. beta-N-acetylhexosaminidase (GA2), EC 3.2.1.52
   GA2 + H2O => LacCer pool + N-acetylgalactosamine  (cytosol)
   Genes: HEXB or HEXD or HEXA

26. galactose-3-O-sulfotransferase (LacCer pool), EC 2.8.2.11
   LacCer pool + PAPS <=> lactosylceramide sulfate + PAP  (cytosol)
   Genes: GAL3ST1
   Evidence: PMID 1330860, 1330860, 1330860, 1330860

27. lactosylceramide alpha-2,3-sialyltransferase (CMP-N-acetylneuraminate), EC 2.4.3.9
   CMP-N-acetylneuraminate + GA2 => CMP + GM2 + H+  (cytosol)
   Genes: ST6GALNAC2 or ST3GAL5

28. ST8 alpha-N-acetyl-neuraminide alpha-2,8-sialyltransferase (CMP-N-acetylneuraminate), EC 2.4.3.8
   CMP-N-acetylneuraminate + GM2 => CMP + GD2 + H+  (cytosol)
   Genes: ST8SIA1 Closed in the default model.

29. beta-1,3-galactosyltransferase (GD2), EC 2.4.1.62
   GD2 + UDP-galactose => GD1b + H+ + UDP  (cytosol)
   Genes: B3GALT4 Closed in the default model.

30. ST8 alpha-N-acetyl-neuraminide alpha-2,8-sialyltransferase (CMP-N-acetylneuraminate), EC 2.4.3.8
   CMP-N-acetylneuraminate + GM3 => CMP + GD3 + H+  (cytosol)
   Genes: ST8SIA1 Closed in the default model.

31. beta-1,4-N-acetyl-galactosaminyltransferase (GD3), EC 2.4.1.92
   GD3 + UDP-N-acetyl-D-galactosamine => GD2 + H+ + UDP  (cytosol)
   Genes: B4GALNT1

32. alpha-N-acetylneuraminate alpha-2,8-sialyltransferase (CMP-N-acetylneuraminate), EC 2.4.3.8, 2.4.99.-
   CMP-N-acetylneuraminate + GD3 => CMP + GT3 + H+  (cytosol)
   Genes: ST8SIA5 or ST8SIA1 Closed in the default model.

33. beta-1,4-N-acetyl-galactosaminyltransferase (GT3), EC 2.4.1.92
   GT3 + UDP-N-acetyl-D-galactosamine => GT2 + H+ + UDP  (cytosol)
   Genes: B4GALNT1

34. beta-1,3-galactosyltransferase (GT2), EC 2.4.1.62
   GT2 + UDP-galactose => GT1c + H+ + UDP  (cytosol)
   Genes: B3GALT4 Closed in the default model.

35. ST6 N-acetylgalactosaminide alpha-2,6-sialyltransferase (CMP-N-acetylneuraminate), EC 2.4.3.3
   CMP-N-acetylneuraminate + GT1c => CMP + GQ1c + H+  (cytosol)
   Genes: ST6GALNAC2 Closed in the default model.

36. beta-galactosidase (GA1), EC 3.2.1.23
   GA1 + H2O => GA2 + galactose  (cytosol)
   Genes: LCT and GLB1L and GLB1 and TMPPE Closed in the default model.

37. ST3 beta-galactoside alpha-2,3-sialyltransferase (CMP-N-acetylneuraminate), EC 2.4.3.9
   CMP-N-acetylneuraminate + GA1 => CMP + GM1 + H+  (cytosol)
   Genes: ST3GAL5